L_lactis_NZ9000 (DriesClose/Validation-PaRMMoSaHN): noradrenaline and adrenaline degradation
Organism: an organism or community that the file does not name
59 reactions and 8 genes.

reaction | equation | compartment | EC | gene rule | PMID
rxn00196_c0: 2,5-dioxopentanoate:NADP+ 5-oxidoreductase | H2O + NADP + 2,5-Dioxopentanoate <-> 2 H+ + 2-Oxoglutarate + NADPH | cytosol | 1.2.1.3, 1.1.1.70 | KDHFCO_12640 | -
rxn00543_c0: Ethanol:NAD+ oxidoreductase | NAD + Ethanol <-> H+ + NADH + Acetaldehyde | cytosol | 1.1.1.1 | KDHFCO_04990 or KDHFCO_12640 | -
rxn00506_c0: Acetaldehyde:NAD+ oxidoreductase | H2O + NAD + Acetaldehyde -> 2 H+ + NADH + Acetate | cytosol | 1.2.1.3, 1.1.1.70 | KDHFCO_12640 | -
rxn00653_c0: 3-aminopropanal:NAD+ oxidoreductase | 2 H+ + NADH + beta-Alanine <-> H2O + NAD + 3-Aminopropanal | cytosol | 1.2.1.3, 1.1.1.70 | KDHFCO_12640 | -
rxn00763_c0: Glycerol:NAD+ oxidoreductase | NAD + Glycerol <-> H+ + NADH + D-Glyceraldehyde | cytosol | 1.1.1.1 | KDHFCO_01455 or KDHFCO_01865 or KDHFCO_04990 or KDHFCO_06540 or KDHFCO_10675 or KDHFCO_12640 | -
rxn01286_c0: D-Glyceraldehyde:NAD+ oxidoreductase | H2O + NAD + D-Glyceraldehyde -> 2 H+ + NADH + Glycerate | cytosol | 1.2.1.3, 1.1.1.70 | KDHFCO_12640 | -
rxn01459_c0: 4-Aminobutyraldehyde:NAD+ oxidoreductase | H2O + NADP + 4-Aminobutanal -> 2 H+ + NADPH + GABA | cytosol | 1.2.1.3, 1.1.1.70 | KDHFCO_12640 | -
rxn01530_c0: Retinol:NAD+ oxidoreductase | NAD + Retinol <-> H+ + NADH + Retinal | cytosol | 1.1.1.1 | KDHFCO_00495 or KDHFCO_04990 or KDHFCO_12640 | -
rxn01564_c0: Tryptamine:oxygen oxidoreductase(deaminating)(flavin-containing) | H2O + O2 + Tryptamine -> NH3 + H2O2 + Indoleacetaldehyde | cytosol | 1.4.3.4, 1.4.3.9 | KDHFCO_01795 | -
rxn01937_c0: Indole-3-acetaldehyde:NAD+ oxidoreductase | H2O + NAD + Indoleacetaldehyde <-> 2 H+ + NADH + Indoleacetate | cytosol | 1.2.1.3, 1.1.1.70 | KDHFCO_12640 | -
rxn01710_c0: Propane-1,3-diol:NAD+ 1-oxidoreductase | H+ + NADH + Propanal <-> NAD + Optal | cytosol | 1.1.1.1 | KDHFCO_04990 or KDHFCO_12640 | -
rxn01715_c0: Tyramine:oxygen oxidoreductase(deaminating)(flavin-containing) | H2O + O2 + Tyramine -> NH3 + H2O2 + 4-Hydroxyphenylacetaldehyde | cytosol | 1.4.3.4, 1.4.3.9 | KDHFCO_01795 | -
rxn02996_c0: 4-Hydroxyphenylethanol:NAD+ oxidoreductase | NAD + Tyrosol <-> H+ + NADH + 4-Hydroxyphenylacetaldehyde | cytosol | 1.1.1.1 | KDHFCO_04990 or KDHFCO_12640 | -
rxn01833_c0: Aminoacetone:oxygen oxidoreductase(deaminating)(flavin-containing) | H2O + O2 + Aminoacetone -> NH3 + H2O2 + 2-Oxopropanal | cytosol | 1.4.3.4, 1.4.3.9 | KDHFCO_01795 | -
rxn38862_c0: ALDEHYDE DEHYDROGENASE | H2O + NAD + 2-Oxopropanal -> 2 H+ + Pyruvate + NADH | cytosol | 1.2.1.3, 1.1.1.70 | KDHFCO_12640 | -
rxn01836_c0: 4-[(1R)-2-Amino-1-hydroxyethyl]-1,2-benzenediol:oxygen oxidoreductase(deaminating)(flavin-containing) | H2O + O2 + Arterenol -> NH3 + H2O2 + 3,4-Dihydroxymandelaldehyde | cytosol | 1.4.3.4, 1.4.3.9 | KDHFCO_01795 | -
rxn03333_c0: 3,4-Dihydroxyphenylethyleneglycol:NAD+ oxidoreductase | NAD + 3,4-Dihydroxyphenylethyleneglycol <-> H+ + NADH + 3,4-Dihydroxymandelaldehyde | cytosol | 1.1.1.1 | KDHFCO_04990 or KDHFCO_12640 | -
rxn03335_c0: 3,4-Dihydroxymandelaldehyde:NAD+ oxidoreductase | H2O + NAD + 3,4-Dihydroxymandelaldehyde <-> 2 H+ + NADH + Dihydroxymandelic acid | cytosol | 1.2.1.3, 1.1.1.70 | KDHFCO_12640 | -
rxn01851_c0: 4-aminobutanal:NAD+ 1-oxidoreductase | H2O + NAD + 4-Aminobutanal -> 2 H+ + NADH + GABA | cytosol | 1.2.1.3, 1.1.1.70 | KDHFCO_12640 | -
rxn01902_c0: Phenylethylalcohol:NAD+ oxidoreductase | NAD + 2-phenylethanol <-> H+ + NADH + alpha-Tolualdehyde | cytosol | 1.1.1.1 | KDHFCO_04990 or KDHFCO_12640 | -
rxn01903_c0: Phenethylamine:oxygen oxidoreductase (deaminating) | H2O + O2 + Phenethylamine -> NH3 + H2O2 + alpha-Tolualdehyde | cytosol | 1.4.3.4, 1.4.3.9 | KDHFCO_01795 | -
rxn02081_c0: 5-Hydroxytryptamine:oxygen oxidoreductase(deaminating)(flavin-containing) | H2O + O2 + Serotonin -> NH3 + H2O2 + 5-Hydroxyindoleacetaldehyde | cytosol | 1.4.3.4, 1.4.3.9 | KDHFCO_01795 | -
rxn03354_c0: 5-Hydroxyindoleacetaldehyde:NAD+ oxidoreductase | H2O + NAD + 5-Hydroxyindoleacetaldehyde <-> 2 H+ + NADH + 5-Hydroxyindoleacetate | cytosol | 1.2.1.3, 1.1.1.70 | KDHFCO_12640 | -
rxn02087_c0: 4-[(1R)-1-Hydroxy-2-(methylamino)ethyl]-1,2-benzenediol:oxygen oxidoreductase(deaminating)(flavin-containing) | H2O + O2 + L-Adrenaline -> H2O2 + Methanamine + 3,4-Dihydroxymandelaldehyde | cytosol | 1.4.3.4, 1.4.3.9 | KDHFCO_01795 | -
rxn02106_c0: 2-Propyn-1-al:NAD+ oxidoreductase | H2O + NAD + 2-Propyn-1-al <-> 2 H+ + NADH + Propynoate | cytosol | 1.2.1.3, 1.1.1.70 | KDHFCO_12640 | -
rxn02122_c0: D-Glucuronolactone:NAD+ oxidoreductase | 2 H2O + NAD + Glucurone -> 3 H+ + NADH + D-Glucarate | cytosol | 1.2.1.3, 1.1.1.70 | KDHFCO_12640 | -
rxn02350_c0: 4-Trimethylammoniobutanal:NAD+ 1-oxidoreductase | H2O + NAD + 4-Trimethylammoniobutanal <-> 2 H+ + NADH + gamma-butyrobetaine | cytosol | 1.2.1.3, 1.1.1.70 | KDHFCO_12640 | -
rxn02729_c0: (S)-Methylmalonate semialdehyde:NAD+ oxidoreductase | H2O + NAD + 3-Oxo-2-methylpropanoate <-> 2 H+ + NADH + Methylmalonate | cytosol | 1.2.1.3, 1.1.1.70 | KDHFCO_12640 | -
rxn02826_c0: N-Acetylputrescine:oxygen oxidoreductase(deaminating)(flavin-containing) | H2O + O2 + N-Acetylputrescine -> NH3 + H2O2 + N4-Acetylaminobutanal | cytosol | 1.4.3.4, 1.4.3.9 | KDHFCO_01795 | -
rxn03423_c0: N4-Acetylaminobutanal:NAD+ oxidoreductase | H2O + NAD + N4-Acetylaminobutanal <-> 2 H+ + NADH + 4-Acetamidobutanoate | cytosol | 1.2.1.3, 1.1.1.70 | KDHFCO_12640 | -
rxn02853_c0: Imidazole acetaldehyde:NAD+ oxidoreductase | H2O + NAD + Imidazole acetaldehyde <-> 2 H+ + NADH + 4-Imidazoleacetate | cytosol | 1.2.1.3, 1.1.1.70 | KDHFCO_12640 | -
rxn02993_c0: 4-(2-Aminoethyl)-1,2-benzenediol:oxygen oxidoreductase(deaminating)(flavin-containing) | H2O + O2 + Dopamine -> NH3 + H2O2 + Protocatechuatealdehyde | cytosol | 1.4.3.4, 1.4.3.9 | KDHFCO_01795 | -
rxn02364_c0: 3,4-Dihydroxyphenylacetaldehyde:NAD+ oxidoreductase | H2O + NAD + Protocatechuatealdehyde <-> 2 H+ + NADH + Homoprotocatechuate | cytosol | 1.2.1.3, 1.1.1.70 | KDHFCO_12640 | -
rxn03195_c0: N-Methylhistamine:oxygen oxidoreductase (deaminating) (copper-containing) | H2O + O2 + 3-Methylhistamine -> NH3 + H2O2 + Methylimidazoleacetaldehyde | cytosol | 1.4.3.4, 1.4.3.9 | KDHFCO_01795 | -
rxn03282_c0: rxn03282 | NAD + 5beta-Cholestane-3alpha,7alpha,26-triol <-> H+ + NADH + 3alpha,7alpha-Dihydroxy-5beta-cholestan-26-al | cytosol | 1.1.1.1 | KDHFCO_04990 or KDHFCO_12640 | -
rxn03106_c0: 3alpha,7alpha-Dihydroxy-5beta-cholestan-26-al:NAD+ oxidoreductase | H2O + NAD + 3alpha,7alpha-Dihydroxy-5beta-cholestan-26-al <-> 2 H+ + NADH + 3alpha,7alpha-Dihydroxy-5beta-cholestanate | cytosol | 1.2.1.3, 1.1.1.70 | KDHFCO_12640 | -
rxn03342_c0: 3-Methoxytyramine:oxygen oxidoreductase (deaminating) (copper-containing) | H2O + O2 + 3-Methoxytyramine -> NH3 + H2O2 + 3-Methoxy-4-hydroxyphenylacetaldehyde | cytosol | 1.4.3.4, 1.4.3.9 | KDHFCO_01795 | -
rxn03345_c0: L-Normetanephrine:oxygen oxidoreductase (deaminating) (copper-containing) | H2O + O2 + L-Normetanephrine -> NH3 + H2O2 + 3-Methoxy-4-hydroxyphenylglycolaldehyde | cytosol | 1.4.3.4, 1.4.3.9 | KDHFCO_01795 | -
rxn03343_c0: 3-Methoxy-4-hydroxyphenylglycolaldehyde:NAD+ oxidoreductase | H2O + NAD + 3-Methoxy-4-hydroxyphenylglycolaldehyde <-> 2 H+ + NADH + Vanillylmandelic acid | cytosol | 1.2.1.3, 1.1.1.70 | KDHFCO_12640 | -
rxn03346_c0: L-Metanephrine:oxygen oxidoreductase (deaminating) (flavin-containing) | H2O + O2 + L-Metanephrine -> H2O2 + Methanamine + 3-Methoxy-4-hydroxyphenylglycolaldehyde | cytosol | 1.4.3.4, 1.4.3.9 | KDHFCO_01795 | -
rxn03358_c0: 3-Hydroxykynurenamine:oxygen oxidoreductase(deaminating)(flavin-containing) | O2 + 3-Hydroxykynurenamine -> NH3 + H2O2 + Quinoline-4,8-diol | cytosol | 1.4.3.4, 1.4.3.9 | KDHFCO_01795 | -
rxn03359_c0: 5-Hydroxykynurenamine:oxygen oxidoreductase(deaminating)(flavin-containing) | O2 + 5-Hydroxykynurenamine -> NH3 + H2O2 + Quinoline-4,6-diol | cytosol | 1.4.3.4, 1.4.3.9 | KDHFCO_01795 | -
rxn03598_c0: Chloroacetaldehyde:NAD+ oxidoreductase | H2O + NAD + 2-Chloroethanal <-> 2 H+ + NADH + Chloroacetic acid | cytosol | 1.2.1.3, 1.1.1.70 | KDHFCO_12640 | -
rxn03955_c0: 3-Methylbutanol:NAD(P) oxidoreductase | NAD + Isoamyl alcohol <-> H+ + NADH + 3-Methylbutanal | cytosol | 1.1.1.1 | KDHFCO_04990 or KDHFCO_12640 | -
rxn04234_c0: Aldehyde:NAD+ oxidoreductase | H2O + NAD + Perillaldehyde <-> 2 H+ + NADH + Perillic acid | cytosol | 1.2.1.3, 1.1.1.70 | KDHFCO_12640 | -
rxn04726_c0: 1-hydroxymethylnaphthalene:NAD+ oxidoreductase | NAD + 1-Naphthalenemethanol <-> H+ + NADH + 1-Naphthaldehyde | cytosol | 1.1.1.1 | KDHFCO_04990 or KDHFCO_12640 | -
rxn04736_c0: (2-naphthyl)methanol:NAD+ oxidoreductase | NAD + (2-Naphthyl)methanol <-> H+ + NADH + 2-Naphthaldehyde | cytosol | 1.1.1.1 | KDHFCO_04990 or KDHFCO_12640 | -
rxn04908_c0: Trichloroethanol:NAD+ oxidoreductase | H+ + NADH + Chloral hydrate -> H2O + NAD + Trichloroethanol | cytosol | 1.1.1.1 | KDHFCO_04990 or KDHFCO_12640 | -
rxn09975_c0: 1-octanal dehydrogenase (NAD+) | H2O + NAD + octanal <-> 2 H+ + NADH + octanoate | cytosol | 1.2.1.3, 1.1.1.70 | KDHFCO_12640 | -
rxn19124_c0: fatty aldehyde dehydrogenase | H2O + NAD + 1-Octanal <-> 2 H+ + NADH + octanoate | cytosol | 1.2.1.3, 1.1.1.70 | KDHFCO_12640 | -
rxn11809_c0: alcophosphamide:NAD+ oxidoreductase | H+ + NADH + Aldophosphamide <-> NAD + Alcophosphamide | cytosol | 1.1.1.1 | KDHFCO_04990 or KDHFCO_12640 | -
rxn11834_c0: 2-phenyl-1,3-propanediol monocarbamate:NAD+ oxidoreductase | NAD + 2-Phenyl-1,3-propanediol monocarbamate <-> H+ + NADH + 3-Carbamoyl-2-phenylpropionaldehyde | cytosol | 1.1.1.1 | KDHFCO_04990 or KDHFCO_12640 | -
rxn11838_c0: 4-hydroxy-5-phenyltetrahydro-1,3-oxazin-2-one:NAD+ oxidoreductase | NAD + 4-Hydroxy-5-phenyltetrahydro-1,3-oxazin-2-one <-> H+ + NADH + 5-Phenyl-1,3-oxazinane-2,4-dione | cytosol | 1.1.1.1 | KDHFCO_04990 or KDHFCO_12640 | -
rxn11875_c0: didemethylcitalopram:oxygen oxidoreductase(deaminating)(flavin-containing) | H2O + O2 + Didemethylcitalopram -> NH3 + H2O2 + Citalopram aldehyde | cytosol | 1.4.3.4, 1.4.3.9 | KDHFCO_01795 | -
rxn12038_c0: Citalopram:oxygen oxidoreductase(deaminating)(flavin-containing) | H2O + O2 + Citalopram -> H2O2 + Citalopram aldehyde + (CH3)2NH | cytosol | 1.4.3.4, 1.4.3.9 | KDHFCO_01795 | -
rxn12039_c0: Demethylcitalopram:oxygen oxidoreductase(deaminating)(flavin-containing) | H2O + O2 + Demethylcitalopram -> H2O2 + Methanamine + Citalopram aldehyde | cytosol | 1.4.3.4, 1.4.3.9 | KDHFCO_01795 | -
rxn14054_c0: trans-3-Chloro-2-propene-1-ol:NAD+ oxidoreductase | NAD + trans-3-Chloro-2-propene-1-ol <-> H+ + NADH + 3-Chloroallyl aldehyde | cytosol | 1.1.1.1 | KDHFCO_04990 or KDHFCO_12640 | -
rxn14089_c0: cis-3-Chloro-2-propene-1-ol:NAD+ oxidoreductase | NAD + cis-3-Chloro-2-propene-1-ol <-> H+ + NADH + cis-3-Chloroallyl aldehyde | cytosol | 1.1.1.1 | KDHFCO_04990 or KDHFCO_12640 | -
rxn33160_c0: 3-Butyn-1-al:NAD+ oxidoreductase | H2O + NAD + 3-Butyn-1-al <-> 2 H+ + NADH + 3-Butynoate | cytosol | 1.2.1.3, 1.1.1.70 | KDHFCO_12640 | -